Generated by homology with MetaCyc database (JunGeng/Microbiota-D3): pyrimidine deoxyribonucleotides de novo biosynthesis I
Organism: Streptococcus sp. C150
4 reactions and 2 genes.

1. dUDP kinase, EC 2.7.4.6
   ATP + dUDP → ADP + dUTP  (system)
   Genes: WP_008534737.1

2. thymidylate kinase;dTMP kinase, EC 2.7.4.12, 2.7.4.13, 2.7.4.9
   ATP + dTMP → ADP + dTDP  (system)
   Genes: WP_008533968.1

3. dTDP kinase, EC 2.7.4.6
   ATP + dTDP → ADP + dTTP  (system)
   Genes: WP_008534737.1

4. dCDP kinase, EC 2.7.4.6
   ATP + dCDP → ADP + dCTP  (system)
   Genes: WP_008534737.1

Genes: WP_008534737.1, WP_008533968.1